A KEGG organism pathway
Organism: Streptococcus toyakuensis (Prokaryotes > Bacteria > Bacilli > Streptococcus)
The steps and any description are KEGG's general ones. This genome's genes are matched to them by orthology.

## Reaction sequence 1
Step 1: D-Fructose 6-phosphate => D-Glucosamine 6-phosphate. L-Glutamine + D-Fructose 6-phosphate <=> L-Glutamate + D-Glucosamine 6-phosphate (R00768, EC 2.6.1.16). Catalysed by glutamine---fructose-6-phosphate transaminase (isomerizing): glmS (STYK_17650).
Step 2: D-Glucosamine 6-phosphate => alpha-D-Glucosamine 1-phosphate. alpha-D-Glucosamine 1-phosphate <=> D-Glucosamine 6-phosphate (R02060, EC 5.4.2.10). Catalysed by phosphoglucosamine mutase: glmM (STYK_14860).
Step 3: alpha-D-Glucosamine 1-phosphate => N-Acetyl-alpha-D-glucosamine 1-phosphate. Acetyl-CoA + alpha-D-Glucosamine 1-phosphate <=> CoA + N-Acetyl-alpha-D-glucosamine 1-phosphate (R05332, EC 2.3.1.157). Catalysed by bifunctional UDP-N-acetylglucosamine pyrophosphorylase / glucosamine-1-phosphate N-acetyltransferase: gcaD (STYK_12830).
Step 4: N-Acetyl-alpha-D-glucosamine 1-phosphate => UDP-N-acetyl-alpha-D-glucosamine. UTP + N-Acetyl-alpha-D-glucosamine 1-phosphate <=> Diphosphate + UDP-N-acetyl-alpha-D-glucosamine (R00416, EC 2.7.7.23). Catalysed by bifunctional UDP-N-acetylglucosamine pyrophosphorylase / glucosamine-1-phosphate N-acetyltransferase: gcaD.
Step 5: UDP-N-acetyl-alpha-D-glucosamine => UDP-N-acetyl-3-(1-carboxyvinyl)-D-glucosamine. Phosphoenolpyruvate + UDP-N-acetyl-alpha-D-glucosamine <=> UDP-N-acetyl-3-(1-carboxyvinyl)-D-glucosamine + Orthophosphate (R00660, EC 2.5.1.7). Catalysed by UDP-N-acetylglucosamine 1-carboxyvinyltransferase: murA (STYK_02810), murA2 (STYK_11460).
Step 6: UDP-N-acetyl-3-(1-carboxyvinyl)-D-glucosamine => UDP-N-acetylmuramate. UDP-N-acetylmuramate + NAD+ <=> UDP-N-acetyl-3-(1-carboxyvinyl)-D-glucosamine + NADH + H+ (R03191, EC 1.3.1.98). Catalysed by UDP-N-acetylmuramate dehydrogenase: murB (STYK_06780). Alternatively: UDP-N-acetylmuramate + NADP+ <=> UDP-N-acetyl-3-(1-carboxyvinyl)-D-glucosamine + NADPH + H+ (R03192, EC 1.3.1.98). Catalysed by UDP-N-acetylmuramate dehydrogenase: murB.

## Reaction sequence 2
Step 1: alpha-D-Glucose => alpha-D-Glucose 6-phosphate. ATP + alpha-D-Glucose <=> ADP + alpha-D-Glucose 6-phosphate (R01786, EC 2.7.1.2). Catalysed by glucokinase: glk_2 (STYK_14180).
Step 2: alpha-D-Glucose 6-phosphate => D-Glucose 1-phosphate. D-Glucose 1-phosphate <=> alpha-D-Glucose 6-phosphate (R00959, EC 5.4.2.2). Catalysed by phosphoglucomutase: pgmA (STYK_11610).
Step 3: D-Glucose 1-phosphate => UDP-glucose. UTP + D-Glucose 1-phosphate <=> Diphosphate + UDP-glucose (R00289, EC 2.7.7.9). Catalysed by UTP--glucose-1-phosphate uridylyltransferase: galU (STYK_01590).

## Reaction sequence 3
Step 1: alpha-D-Galactose => alpha-D-Galactose 1-phosphate. ATP + alpha-D-Galactose <=> ADP + alpha-D-Galactose 1-phosphate (R01092, EC 2.7.1.6). Catalysed by galactokinase: galK (STYK_04120).
Step 2: alpha-D-Galactose 1-phosphate => UDP-alpha-D-galactose. UDP-glucose + alpha-D-Galactose 1-phosphate <=> D-Glucose 1-phosphate + UDP-alpha-D-galactose (R00955, EC 2.7.7.12). Catalysed by UDPglucose--hexose-1-phosphate uridylyltransferase: galT (STYK_04130), galT1 (STYK_04300).

## Reaction sequence 4
Step 1: UDP-glucose <=> UDP-alpha-D-galactose (R00291, EC 5.1.3.2). Catalysed by UDP-glucose 4-epimerase: galE_1 (STYK_03120), galE_2 (STYK_04310), STYK_06060.
Step 2: UDP-alpha-D-galactose <=> UDP-alpha-D-galactofuranose (R00505, EC 5.4.99.9). Catalysed by UDP-galactopyranose mutase: glf (STYK_16440).

## Further reactions
  UDP-N-acetyl-alpha-D-glucosamine => UDP-2-acetamido-4-dehydro-2,6-dideoxyglucose. UDP-N-acetyl-alpha-D-glucosamine <=> UDP-2-acetamido-4-dehydro-2,6-dideoxyglucose + H2O (R10266, EC 4.2.1.135). Catalysed by UDP-N-acetylglucosamine 4,6-dehydratase: capD (STYK_18800).
  D-Fructose 6-phosphate <=> D-Mannose 6-phosphate. D-Mannose 6-phosphate <=> D-Fructose 6-phosphate (R00772, EC 5.3.1.8). Catalysed by mannose-6-phosphate isomerase: pmi (STYK_13750).
  D-Glucose 1-phosphate => ADP-glucose. ATP + D-Glucose 1-phosphate <=> Diphosphate + ADP-glucose (R00948, EC 2.7.7.27). Catalysed by glucose-1-phosphate adenylyltransferase: glgD (STYK_11520), glgC (STYK_11530).
  alpha-D-Glucose 6-phosphate <=> D-Fructose 6-phosphate (R13199, EC 5.3.1.9). Catalysed by glucose-6-phosphate isomerase: gpi (STYK_01680).
  UDP-L-arabinose <=> UDP-L-arabinofuranose (R09009, EC 5.4.99.9). Catalysed by UDP-galactopyranose mutase: glf.
  D-Fructose => D-Fructose 6-phosphate. ATP + D-Fructose <=> ADP + D-Fructose 6-phosphate (R00760, EC 2.7.1.4). Catalysed by fructokinase: STYK_15570.

Name of this pathway: Biosynthesis of nucleotide sugars - Streptococcus toyakuensis
KEGG pathway stoy01250
Class: Pathway map

## Modules complete in this genome
  UDP-Glc biosynthesis, Glc => UDP-Glc (M00549)
  UDP-Gal biosynthesis, Gal => UDP-Gal (M00554)
  UDP-GlcNAc biosynthesis, prokaryotes, Fru-6P => UDP-GlcNAc (M00909)
  UDP-MurNAc biosynthesis, Fru-6P => UDP-MurNAc (M00995)
  UDP-D-FucNAc4N biosynthesis, UDP-GlcNAc => UDP-D-FucNAc4N (M01037)
  UDP-Galf biosynthesis, UDP-Glc => UDP-Galf (M01004)
